One subsystem of 1352356.3 (emmamglass/PATHGENN), a genome-scale metabolic model of Helicobacter pylori SouthAfrica20: 39 reactions and 11 genes.
The model file names no subsystems; reactions are grouped by the subsystem or pathway that their identifiers have in BiGG, VMH, KEGG or MetaCyc, so a group may be only a fragment of its pathway.
The model names genes by KEGG entries, such as hes:HPSA_04770. These are probably homologs, not this organism's own genes.

1. ACCOACr, EC 6.4.1.2
   H2CO3 + ATP + Acetyl-CoA -> Malonyl-CoA + ADP + Phosphate + H+  (cytosol)
   Genes: hes:HPSA_04770 or hes:HPSA_02575 or hes:HPSA_05250 or hpys:HPSA20_1152

2. FabD, EC 2.3.1.39, 2.3.1.85, 2.3.1.86
   H+ + Malonyl-CoA + ACP <-> Malonyl-acyl-carrierprotein- + CoA  (cytosol)
   Genes: hpys:HPSA20_0104

3. 3-oxo-hexanoyl-[acyl-carrier protein] synthase, EC 2.3.1.179, 2.3.1.180, 2.3.1.41
   Butyryl-ACP + Malonyl-acyl-carrierprotein- <-> 3-Oxohexanoyl-[acp] + CO2 + ACP  (cytosol)
   Genes: hpys:HPSA20_0570

4. 3-Hydroxyhexanoyl-[Acyl-Carrier Protein] Reductase, EC 1.1.1.100, 2.3.1.85, 2.3.1.86
   NADP + D-3-Hydroxyhexanoyl-[acp] <-> NADPH + 3-Oxohexanoyl-[acp]  (cytosol)
   Genes: pmx:PERMA_1399 or hpys:HPSA20_0572

5. 3-oxoacyl-[acyl-carrier-protein] synthase, EC 2.3.1.179, 2.3.1.180, 2.3.1.41
   Myristoyl-ACP + Malonyl-acyl-carrierprotein- <-> 3-oxohexadecanoyl-acp + CO2 + ACP  (cytosol)
   Genes: hpys:HPSA20_0570

6. (3R)-3-Hydroxypalmitoyl-[acyl-carrier-protein]:NADP+ oxidoreductase, EC 1.1.1.100, 2.3.1.85, 2.3.1.86
   NADP + 2 H+ + R-3-hydroxypalmitoyl-acyl-carrierprotein- <-> NADPH + 3-oxohexadecanoyl-acp  (cytosol)
   Genes: pmx:PERMA_1399 or hpys:HPSA20_0572

7. 3-oxo-decanoyl-[acyl-carrier protein] synthase, EC 2.3.1.179, 2.3.1.180, 2.3.1.41
   Octanoyl-ACP + Malonyl-acyl-carrierprotein- <-> 3-oxodecanoyl-acp + CO2 + ACP  (cytosol)
   Genes: hpys:HPSA20_0570

8. (3R)-3-Hydroxydecanoyl-[acyl-carrier-protein]:NADP+ oxidoreductase, EC 1.1.1.100, 2.3.1.85, 2.3.1.86
   NADP + (R)-3-Hydroxydecanoyl-[acyl-carrier protein] <-> NADPH + H+ + 3-oxodecanoyl-acp  (cytosol)
   Genes: pmx:PERMA_1399 or hpys:HPSA20_0572

9. Beta-Ketoacyl-Acp Synthetase, EC 2.3.1.179, 2.3.1.180, 2.3.1.41
   Dodecanoyl-ACP + Malonyl-acyl-carrierprotein- <-> 3-oxotetradecanoyl-acp + CO2 + ACP  (cytosol)
   Genes: hpys:HPSA20_0570

10. 3-Oxo-Meristoyl-[Acyl-Carrier Protein] Reductase, EC 1.1.1.100, 2.3.1.85, 2.3.1.86
   NADP + HMA <-> NADPH + 3-oxotetradecanoyl-acp  (cytosol)
   Genes: pmx:PERMA_1399 or hpys:HPSA20_0572

11. 3-oxo-octanoyl-[acyl-carrier protein] synthase, EC 2.3.1.179, 2.3.1.180, 2.3.1.41
   Hexanoyl-ACP + H+ + Malonyl-acyl-carrierprotein- <-> 3-oxooctanoyl-acp + CO2 + ACP  (cytosol)
   Genes: hpys:HPSA20_0570

12. (3R)-3-Hydroxyoctanoyl-[acyl-carrier-protein]:NADP+ oxidoreductase, EC 1.1.1.100, 2.3.1.85, 2.3.1.86
   NADP + (R)-3-Hydroxyoctanoyl-[acyl-carrier protein] <-> NADPH + H+ + 3-oxooctanoyl-acp  (cytosol)
   Genes: pmx:PERMA_1399 or hpys:HPSA20_0572

13. Acetoacetyl-[Acyl-Carrier Protein] Synthase, EC 2.3.1.179, 2.3.1.180, 2.3.1.41
   Acetyl-ACP + Malonyl-acyl-carrierprotein- <-> Acetoacetyl-ACP + CO2 + ACP  (cytosol)
   Genes: hpys:HPSA20_0570

14. (3R)-3-Hydroxybutanoyl-[acyl-carrier protein]:NADP+ oxidoreductase, EC 1.1.1.100, 2.3.1.85, 2.3.1.86
   NADP + (R)-3-Hydroxybutanoyl-[acyl-carrier protein] <-> NADPH + Acetoacetyl-ACP  (cytosol)
   Genes: pmx:PERMA_1399 or hpys:HPSA20_0572

15. 3-oxo-dodecanoyl-[acyl-carrier protein] synthase, EC 2.3.1.179, 2.3.1.180, 2.3.1.41
   Decanoyl-ACP + Malonyl-acyl-carrierprotein- <-> 3-oxododecanoyl-acp + CO2 + ACP  (cytosol)
   Genes: hpys:HPSA20_0570

16. 3-Oxo-Dodecanoyl-[Acyl-Carrier Protein] Reductase, EC 1.1.1.100, 2.3.1.85, 2.3.1.86
   NADP + D-3-Hydroxydodecanoyl-[acp] <-> NADPH + 3-oxododecanoyl-acp  (cytosol)
   Genes: pmx:PERMA_1399 or hpys:HPSA20_0572

17. 3-Oxoacyl-[Acyl-Carrier-Protein] Synthase Homolog, EC 2.3.1.-, 2.3.1.179, 2.3.1.41
   hexadecanoyl-acp + H+ + Malonyl-acyl-carrierprotein- <-> 3-Oxostearoyl-[acp] + CO2 + ACP  (cytosol)
   Genes: hpys:HPSA20_0570

18. Fatty-Acid Synthase, EC 2.3.1.85, 2.3.1.86, 4.2.1.58
   (R)-3-Hydroxyoctanoyl-[acyl-carrier protein] <-> (2E)-Octenoyl-[acp] + H2O  (cytosol)
   Genes: hpys:HPSA20_1644

19. Enoyl-[Acyl-Carrier-Protein] Reductase (Nadph) (N-C8:0), EC 1.3.1.10, 1.3.1.39, 2.3.1.85
   NADPH + H+ + (2E)-Octenoyl-[acp] <-> NADP + Octanoyl-ACP  (cytosol)
   Genes: hpys:HPSA20_0215

20. Trans Oct-2-Enoyl-[Acp] Reductase, EC 1.3.1.9, 2.3.1.86
   NAD + Octanoyl-ACP <-> NADH + H+ + (2E)-Octenoyl-[acp]  (cytosol)
   Genes: hpys:HPSA20_0215

21. Fatty-Acid Synthase, EC 2.3.1.85, 2.3.1.86, 4.2.1.58
   D-3-Hydroxyhexanoyl-[acp] <-> (2E)-Hexenoyl-[acp] + H2O  (cytosol)
   Genes: hpys:HPSA20_1644

22. Enoyl-[Acyl-Carrier-Protein] Reductase (Nadph) (N-C6:0), EC 1.3.1.10, 1.3.1.39, 2.3.1.85
   NADPH + H+ + (2E)-Hexenoyl-[acp] <-> NADP + Hexanoyl-ACP  (cytosol)
   Genes: hpys:HPSA20_0215

23. Trans Hex-2-Enoyl-[Acp]-Reductase, EC 1.3.1.9, 2.3.1.86
   NAD + Hexanoyl-ACP <-> NADH + H+ + (2E)-Hexenoyl-[acp]  (cytosol)
   Genes: hpys:HPSA20_0215

24. Fatty-Acid Synthase, EC 2.3.1.85, 2.3.1.86, 4.2.1.58
   (R)-3-Hydroxydecanoyl-[acyl-carrier protein] <-> (2E)-Decenoyl-[acp] + H2O + H+  (cytosol)
   Genes: hpys:HPSA20_1644

25. 2enoyl-acp reductase (c10:0), EC 1.3.1.9, 2.3.1.86
   NAD + Decanoyl-ACP <-> NADH + 2 H+ + (2E)-Decenoyl-[acp]  (cytosol)
   Genes: hpys:HPSA20_0215

26. Enoyl-[Acyl-Carrier-Protein] Reductase (Nadph) (N-C10:0), EC 1.3.1.10, 2.3.1.85
   NADPH + 2 H+ + (2E)-Decenoyl-[acp] <-> NADP + Decanoyl-ACP  (cytosol)
   Genes: hpys:HPSA20_0215

27. Crotonoyl-[Acyl-Carrier-Protein] Hydratase, EC 4.2.1.58
   (R)-3-Hydroxybutanoyl-[acyl-carrier protein] <-> But-2-enoyl-[acyl-carrier protein] + H2O  (cytosol)
   Genes: hpys:HPSA20_1644

28. 2enoyl-acp reductase (c4:0), EC 1.3.1.9, 2.3.1.86
   NAD + Butyryl-ACP <-> NADH + 2 H+ + But-2-enoyl-[acyl-carrier protein]  (cytosol)
   Genes: hpys:HPSA20_0215

29. Enoyl-[Acyl-Carrier-Protein] Reductase (Nadph) (N-C4:0), EC 1.3.1.10
   NADPH + 2 H+ + But-2-enoyl-[acyl-carrier protein] <-> NADP + Butyryl-ACP  (cytosol)
   Genes: hpys:HPSA20_0215

30. Fatty-Acid Synthase, EC 2.3.1.85, 2.3.1.86, 4.2.1.58
   D-3-Hydroxydodecanoyl-[acp] <-> (2E)-Dodecenoyl-[acp] + H2O  (cytosol)
   Genes: hpys:HPSA20_1644

31. Trans Dodec-2-Enoyl-[Acp] Reductase, EC 1.3.1.9, 2.3.1.86
   NAD + Dodecanoyl-ACP <-> NADH + 2 H+ + (2E)-Dodecenoyl-[acp]  (cytosol)
   Genes: hpys:HPSA20_0215

32. Enoyl-[Acyl-Carrier-Protein] Reductase (Nadph) (N-C12:0), EC 1.3.1.10, 1.3.1.39, 2.3.1.85
   NADPH + 2 H+ + (2E)-Dodecenoyl-[acp] <-> NADP + Dodecanoyl-ACP  (cytosol)
   Genes: hpys:HPSA20_0215

33. Fatty-Acid Synthase, EC 2.3.1.85, 2.3.1.86, 4.2.1.59
   HMA <-> (2E)-Tetradecenoyl-[acp] + H2O  (cytosol)
   Genes: hpys:HPSA20_1644

34. C-acyltransferase(decarboxylating, oxoacyl- and enoyl-reducing), EC 1.3.1.9, 2.3.1.86
   NAD + Myristoyl-ACP <-> NADH + 2 H+ + (2E)-Tetradecenoyl-[acp]  (cytosol)
   Genes: hpys:HPSA20_0215

35. C-acyltransferase(decarboxylating, oxoacyl- and enoyl-reducing and, EC 1.3.1.10, 2.3.1.85
   NADP + Myristoyl-ACP <-> NADPH + 2 H+ + (2E)-Tetradecenoyl-[acp]  (cytosol)
   Genes: hpys:HPSA20_0215

36. Fatty-Acid Synthase, EC 2.3.1.85, 2.3.1.86, 4.2.1.61
   R-3-hydroxypalmitoyl-acyl-carrierprotein- + 2 H+ <-> (2E)-Hexadecenoyl-[acp] + H2O  (cytosol)
   Genes: hpys:HPSA20_1644

37. Hexadecanoyl-[Acyl-Carrier Protein:Malonyl-Coa, EC 1.3.1.10, 2.3.1.85
   NADPH + H+ + (2E)-Hexadecenoyl-[acp] <-> NADP + hexadecanoyl-acp  (cytosol)
   Genes: hpys:HPSA20_0215

38. 2enoyl-acp reductase (c16:0), EC 1.3.1.9, 2.3.1.86
   NAD + hexadecanoyl-acp <-> NADH + H+ + (2E)-Hexadecenoyl-[acp]  (cytosol)
   Genes: hpys:HPSA20_0215

39. Acyl-Coenzyme A Ligase, EC 6.2.1.3
   Palmitate + ATP + CoA -> Palmitoyl-CoA + PPi + AMP + H+  (cytosol)
   Genes: ful:C4N20_00865

Genes: hes:HPSA_04770, hes:HPSA_02575, hes:HPSA_05250, hpys:HPSA20_1152, hpys:HPSA20_0104, hpys:HPSA20_1644, hpys:HPSA20_0570, pmx:PERMA_1399, hpys:HPSA20_0572, ful:C4N20_00865, hpys:HPSA20_0215

Subsystem: Fatty acid biosynthesis